One subsystem of AGORA2 Escherichia coli TA143, a genome-scale metabolic model of Escherichia coli TA143, version 2.01: 21 reactions and 15 genes.

1. adenosylcobinamide-phosphate synthase, EC 6.3.1.10
   adenosyl-cobyric acid + 1-Aminopropan-2-ol + ATP => Adenosyl cobinamide + ADP + H+ + phosphate  (cytosol)
   Genes: 656437.3.1251.peg or 656437.3.2247_35.peg
   MetaNetX MNXR81553

2. Adenosyl cobinamide kinase, EC 2.7.1.156
   Adenosyl cobinamide + ATP => Adenosyl cobinamide phosphate + ADP + H+  (cytosol)
   Genes: ECMG_RS12195
   MetaNetX MNXR81559

3. Adenosyl cobinamide phosphate guanyltransferase, EC 2.7.1.156
   Adenosyl cobinamide phosphate + GTP + H+ => Adenosine-GDP-cobinamide + Diphosphate  (cytosol)
   Genes: 656437.3.2247_35.peg
   MetaNetX MNXR356

4. Adenosylcobalamin 5-phosphate synthase, EC 3.1.3.73
   Adenosine-GDP-cobinamide + N1-(alpha-D-ribosyl)-5,6-dimethylbenzimidazole => Adenosylcobalamin + GMP + H+  (cytosol)
   Genes: 656437.3.2246_37.peg
   MetaNetX MNXR81563

5. cob(I)alamin adenosyltransferase, EC 2.5.1.17
   ATP + Cob(I)alamin + H+ <=> Adenosylcobalamin + triphosphate(5-)  (cytosol)
   MetaNetX MNXR81874

6. Cobinamide adenyltransferase, EC 2.5.1.17
   ATP + Cobinamide + H+ <=> Adenosyl cobinamide + triphosphate(5-)  (cytosol)
   Genes: ECMG_RS15655 or ECMG_RS18405
   MetaNetX MNXR81868

7. Adenosyl cobinamide kinase (GTP), EC 2.7.1.156
   Adenosyl cobinamide + GTP => Adenosyl cobinamide phosphate + GDP + H+  (cytosol)
   Genes: ECMG_RS12195
   MetaNetX MNXR85460

8. adenosylcobinamide-phosphate synthase, EC 6.3.1.10
   adenosyl-cobyric acid + D-1-Aminopropan-2-ol O-phosphate + ATP => Adenosyl cobinamide phosphate + ADP + H+ + phosphate  (cytosol)
   Genes: 656437.3.1251.peg or 656437.3.2247_35.peg
   MetaNetX MNXR469

9. NADH cobIIalamin oxidoreductase, EC 1.16.1.4
   2 Cob(I)alamin + H+ + NAD+ <=> 2 Cob(II)alamin + NADH  (cytosol)
   Genes: ECMG_RS12105
   MetaNetX MNXR84736

10. precorrin-4 C11-methyltransferase, EC 2.1.1.133
   S-Adenosyl-L-methionine + cobalt-precorrin 4 => S-Adenosyl-L-homocysteine + cobalt-precorrin 5 + H+  (cytosol)
   MetaNetX MNXR68568

11. S adenosyl L methionine precorrin 1 C methyltransferase
   S-Adenosyl-L-methionine + Precorrin 1 <=> S-Adenosyl-L-homocysteine + dihydrosirohydrochlorin  (cytosol)
   Genes: ECMG_RS05305
   MetaNetX MNXR6043

12. S adenosyl L methionine uroporphyrinogen III C methyltransferase
   S-Adenosyl-L-methionine + Uroporphyrinogen III <=> S-Adenosyl-L-homocysteine + H+ + Precorrin 1  (cytosol)
   Genes: ECMG_RS05305
   MetaNetX MNXR5475

13. sirohydrochlorin dehydrogenase (NAD), EC 1.3.1.76, 2.1.1.107
   dihydrosirohydrochlorin + NAD+ => H+ + NADH + sirohydrochlorin  (cytosol)
   Genes: 656437.3.3782_1_2.peg or 656437.3.3782_1_2.peg
   MetaNetX MNXR69898

14. sirohydrochlorin ferrochelatase, EC 2.1.1.107, 1.3.1.76, 4.99.1.4
   Fe2+ + sirohydrochlorin => 3 H+ + Siroheme  (cytosol)
   Genes: ECMG_RS05305
   MetaNetX MNXR69900

15. precorrin-5 C1-methyltransferase, EC 2.1.1.-
   S-Adenosyl-L-methionine + cobalt-precorrin 5 + H2O => Acetaldehyde + S-Adenosyl-L-homocysteine + cobalt-precorrin 6 + H+  (cytosol)
   MetaNetX MNXR68569

16. Oxygen Independent coproporphyrinogen-III oxidase, EC 1.3.99.22
   2 S-Adenosyl-L-methionine + Coproporphyrinogen III => 2 CO2 + 2 5-Deoxyadenosine + 2 L-methionine + Protoporphyrinogen IX  (cytosol)
   Genes: ECMG_RS02730
   MetaNetX MNXR1273

17. protoporphyrinogen oxidase (anaerobic), EC 1.3.3.4
   3 Fumarate + Protoporphyrinogen IX => Protoporphyrin + 3 Succinate  (cytosol)
   Genes: ECMG_RS02790
   MetaNetX MNXR69778

18. cob(II)yrinic acid a,c-diamide reductase, EC 1.16.8.1
   2 Cob(II)yrinate a,c diamide + NADH => 2 Cob(I)yrinate a,c diamide + H+ + NAD+  (cytosol)
   MetaNetX MNXR71302

19. cob(I)yrinic acid a,c-diamide adenosyltransferase, EC 2.5.1.17
   ATP + Cob(I)yrinate a,c diamide + H+ => Adenosyl cobyrinate diamide + triphosphate(5-)  (cytosol)
   Genes: 656437.3.1424_29.peg or 656437.3.2264_31.peg or 656437.3.805_29.peg
   MetaNetX MNXR82082

20. L threonine kinase, EC 2.7.1.177
   ATP + L-threonine => ADP + H+ + L-Threonine O-3-phosphate  (cytosol)
   MetaNetX MNXR27465

21. alpha-ribazole 5-phosphate phosphatase, EC 3.1.3.-
   N1-(5-Phospho-alpha-D-ribosyl)-5,6-dimethylbenzimidazole + H2O => phosphate + N1-(alpha-D-ribosyl)-5,6-dimethylbenzimidazole  (cytosol)
   Genes: ECMG_RS18800
   MetaNetX MNXR4671

Genes: 656437.3.2247_35.peg, 656437.3.1251.peg, ECMG_RS12195, 656437.3.2246_37.peg, ECMG_RS15655, ECMG_RS18405, ECMG_RS12105, ECMG_RS02730, 656437.3.1424_29.peg, 656437.3.2264_31.peg, 656437.3.805_29.peg, ECMG_RS05305, ECMG_RS02790, ECMG_RS18800, 656437.3.3782_1_2.peg

Subsystem: Vitamin B12 metabolism